# Cardiolipin Biosynthesis CL(i-14:0/19:0/21:0/22:0) (SMP0245674, PW247430)

Organism: Homo sapiens
Category: Metabolite Pathway / Metabolic

## Summary
Cardiolipin (CL) is an important component of the inner mitochondrial membrane where it constitutes about 20% of the total lipid composition. It is essential for the optimal function of numerous enzymes that are involved in mitochondrial energy metabolism (Wikipedia). Cardiolipin biosynthesis occurs mainly in the mitochondria, but there also exists an alternative synthesis route for CDP-diacylglycerol that takes place in the endoplasmic reticulum. This second route may supplement this pathway. All membrane-localized enzymes are coloured dark green in the image. First, dihydroxyacetone phosphate (or glycerone phosphate) from glycolysis is used by the cytosolic enzyme glycerol-3-phosphate dehydrogenase [NAD(+)] to synthesize sn-glycerol 3-phosphate. Second, the mitochondrial outer membrane enzyme glycerol-3-phosphate acyltransferase esterifies an acyl-group to the sn-1 position of sn-glycerol 3-phosphate to form 1-acyl-sn-glycerol 3-phosphate (lysophosphatidic acid or LPA). Third, the enzyme 1-acyl-sn-glycerol-3-phosphate acyltransferase converts LPA into phosphatidic acid (PA or 1,2-diacyl-sn-glycerol 3-phosphate) by esterifying an acyl-group to the sn-2 position of the glycerol backbone. PA is then transferred to the inner mitochondrial membrane to continue cardiolipin synthesis. Fourth, magnesium-dependent phosphatidate cytidylyltransferase catalyzes the conversion of PA into CDP-diacylglycerol. Fifth, CDP-diacylglycerol--glycerol-3-phosphate 3-phosphatidyltransferase synthesizes phosphatidylglycerophosphate (PGP). Sixth, phosphatidylglycerophosphatase and protein-tyrosine phosphatase dephosphorylates PGP to form phosphatidylglycerol (PG). Last, cardiolipin synthase catalyzes the synthesis of cardiolipin by transferring a phosphatidyl group from a second CDP-diacylglycerol to PG. It requires a divalent metal cation cofactor.

## Proteins
Glycerol-3-phosphate dehydrogenase [NAD(+)], cytoplasmic (GPD1, P21695); 1-Acyl-sn-glycerol-3-phosphate acyltransferase epsilon (AGPAT5, Q9NUQ2); Phosphatidate cytidylyltransferase 2 (CDS2, O95674); CDP-diacylglycerol--glycerol-3-phosphate 3-phosphatidyltransferase, mitochondrial (PGS1, Q32NB8); Phosphatidylglycerophosphatase and protein-tyrosine phosphatase 1 (PTPMT1, Q8WUK0); Cardiolipin synthase (CRLS1, Q9UJA2); Glycerol-3-phosphate acyltransferase

## Genes in the diagram
GPAM

## Metabolites
Coenzyme A; Cytidine monophosphate; Cytidine triphosphate; Dihydroxyacetone phosphate; Glycerol 3-phosphate; Hydrogen Ion; Isotetradecanoyl-CoA; LysoPA(i-14:0/0:0); NAD; NADH; Nonadecanoyl-CoA; PG(16:0/16:0); Phosphate; Pyrophosphate; Water

## Reactions among these elements
1. Dihydroxyacetone phosphate + NADH => Glycerol 3-phosphate + NAD; catalyst: Glycerol-3-phosphate dehydrogenase [NAD(+)], cytoplasmic (GPD1)
2. Isotetradecanoyl-CoA + Glycerol 3-phosphate => Coenzyme A + LysoPA(i-14:0/0:0); catalyst: Glycerol-3-phosphate acyltransferase (GPAM)

## References
PMID 16678169, PMID 21173190, PMID 22409430, PMID 18238778, PMID 16460752, PMID 24549054, PMID 7772607, PMID 14702039, PMID 17974005